Cysteine and methionine metabolism in Vibrio coralliilyticus
Subsystem of KBase model GCF_000763535.1, a genome-scale metabolic model of Vibrio coralliilyticus. It holds 16 reactions and 19 genes.
The model file names no subsystems; reactions are grouped by the subsystem or pathway that their identifiers have in BiGG, VMH, KEGG or MetaCyc, so a group may be only a fragment of its pathway.

1. acetyl-CoA:L-serine O-acetyltransferase, EC 2.3.1.30
   Acetyl-CoA + L-Serine → CoA + O-Acetyl-L-serine  (cytosol)
   Genes: JV59_RS16770 and JV59_RS25525 and JV59_RS14205
   KEGG R00586

2. O3-acetyl-L-serine:hydrogen-sulfide 2-amino-2-carboxyethyltransferase, EC 2.5.1.47, 2.5.1.65
   H2S + O-Acetyl-L-serine → Acetate + L-Cysteine  (cytosol)
   Genes: JV59_RS02850 or JV59_RS10175
   KEGG R00897

3. O-Acetyl-L-homoserine succinate-lyase (adding cysteine), EC 2.5.1.48
   L-Cysteine + O-Acetyl-L-homoserine ⇌ Acetate + H+ + Cystathionine  (cytosol)
   Genes: JV59_RS14330
   KEGG R03217

4. L-Cysteine hydrogen-sulfide-lyase (deaminating; pyruvate-forming), EC 4.1.99.1, 4.4.1.1, 4.4.1.28
   H2O + L-Cysteine → NH3 + Pyruvate + H+ + H2S  (cytosol)
   Genes: JV59_RS04820
   KEGG R00782

5. O-acetyl-L-homoserine:hydrogen sulfide S-(3-amino-3-carboxypropyl)transferase, EC 2.5.1.49, 4.2.99.10
   H2S + O-Acetyl-L-homoserine → Acetate + Homocysteine  (cytosol)
   Genes: JV59_RS18320
   KEGG R01287

6. S-Adenosyl-L-methionine:L-homocysteine S-methyltransferase, EC 2.1.1.10
   S-Adenosyl-L-methionine + Homocysteine ⇌ S-Adenosyl-homocysteine + L-Methionine + H+  (cytosol)
   Genes: JV59_RS16415
   KEGG R00650

7. S-Adenosyl-L-homocysteine homocysteinylribohydrolase, EC 3.2.2.9
   H2O + S-Adenosyl-homocysteine ⇌ Adenine + S-Ribosylhomocysteine  (cytosol)
   Genes: JV59_RS12695
   KEGG R00194

8. Methylthioadenosine methylthioribohydrolase, EC 3.2.2.16, 3.2.2.9
   H2O + 5-Methylthioadenosine ⇌ Adenine + 5-Methylthio-D-ribose  (cytosol)
   Genes: JV59_RS12695
   KEGG R01401

9. 5-Methyltetrahydropteroyltri-L-glutamate:L-homocysteine S-methyltransferase, EC 2.1.1.14
   Homocysteine + 5-Methyltetrahydropteroyltri-L-glutamate ⇌ L-Methionine + Tetrahydropteroyltri-L-glutamate  (cytosol)
   Genes: JV59_RS09430 and JV59_RS08630
   KEGG R04405

10. ATP:L-methionine S-adenosyltransferase, EC 2.5.1.6
   H2O + ATP + L-Methionine → Phosphate + PPi + S-Adenosyl-L-methionine + H+  (cytosol)
   Genes: JV59_RS01070
   KEGG R00177

11. L-methionine:oxidized-thioredoxin S-oxidoreductase, EC 1.8.4.13, 1.8.4.14
   H2O + L-Methionine + trdox ⇌ L-Methionine S-oxide + trdrd  (cytosol)
   Genes: JV59_RS21185 and JV59_RS19065 and JV59_RS00570
   KEGG R02025

12. O-acetyl-L-homoserine acetate-lyase (L-homocysteine forming)
   H2S2O3 + O-Acetyl-L-homoserine + trdrd → Acetate + H+ + Sulfite + Homocysteine + trdox  (cytosol)
   Genes: JV59_RS18320
   KEGG R02026

13. 5-Methyltetrahydrofolate:L-homocysteine S-methyltransferase, EC 2.1.1.13
   Homocysteine + 5-Methyltetrahydrofolate ⇌ L-Methionine + Tetrahydrofolate  (cytosol)
   Genes: JV59_RS13445
   KEGG R00946

14. Acetyl-CoA:L-homoserine O-acetyltransferase, EC 2.3.1.31
   Acetyl-CoA + L-Homoserine → CoA + O-Acetyl-L-homoserine  (cytosol)
   Genes: JV59_RS19445
   KEGG R01776

15. Succinyl-CoA:L-homoserine O-succinyltransferase, EC 2.3.1.46
   Succinyl-CoA + L-Homoserine → CoA + O-Succinyl-L-homoserine  (cytosol)
   Genes: JV59_RS07885
   KEGG R01777

16. O-Succinyl-L-homoserine succinate-lyase (deaminating; 2-oxobutanoate-forming), EC 2.5.1.48, 4.3.1.-
   H2O + O-Succinyl-L-homoserine → NH3 + Succinate + H+ + 2-Oxobutyrate  (cytosol)
   Genes: JV59_RS14330
   KEGG R00999